reductive glycine pathway of autotrophic CO2 fixation in an organism or community that the file does not name
Subsystem of GCA_002959915.1 (dienerlab/2026_strain_course), a genome-scale metabolic model of an organism or community that the file does not name. It holds 10 reactions and 3 genes.

1. Acetate:CoA ligase (AMP-forming) (rxn00175_c0), EC 6.2.1.1
   ATP + CoA + Acetate → PPi + H+ + AMP + Acetyl-CoA  (cytosol)

2. pyruvate ferredoxin oxidoreductase (rxn05938_c0), EC 1.2.7.1
   H+ + CO2 + Acetyl-CoA + 2 Reducedferredoxin ⇌ Pyruvate + CoA + 2 Oxidizedferredoxin  (cytosol)

3. ATP:acetate phosphotransferase (rxn00225_c0), EC 2.7.2.1
   ATP + Acetate ⇌ ADP + Acetylphosphate  (cytosol)
   Genes: PPDE01000008_1_647

4. ATP:acetate adenylyltransferase (rxn00226_c0), EC 6.2.1.1
   ATP + Acetate → PPi + Acetyl adenylate  (cytosol)

5. acetyl adenylate:CoA acetyltransferase (rxn00176_c0), EC 6.2.1.1
   CoA + Acetyl adenylate → H+ + AMP + Acetyl-CoA  (cytosol)

6. Formate:tetrahydrofolate ligase (ADP-forming) (rxn00690_c0), EC 6.3.4.3
   ATP + Formate + Tetrahydrofolate → Phosphate + ADP + 10-Formyltetrahydrofolate  (cytosol)
   Genes: PPDE01000003_1_7

7. 5,10-Methenyltetrahydrofolate 5-hydrolase(decyclizing) (rxn01211_c0), EC 3.5.4.9
   H2O + 5-10-Methenyltetrahydrofolate ⇌ H+ + 10-Formyltetrahydrofolate  (cytosol)
   Genes: PPDE01000003_1_175

8. glycine synthase (rxn00908_c0), EC 1.8.1.4
   NAD + Glycine + Tetrahydrofolate → CO2 + NH3 + NADH + 5-10-Methylenetetrahydrofolate  (cytosol)

9. 5,10-methylenetetrahydrofolate:NADP+ oxidoreductase (rxn00907_c0), EC 1.5.1.5
   NADP + 5-10-Methylenetetrahydrofolate ⇌ NADPH + 5-10-Methenyltetrahydrofolate  (cytosol)
   Genes: PPDE01000003_1_175

10. ATP:propanoate phosphotransferase (rxn00985_c0), EC 2.7.2.15, 2.7.2.1
   ATP + Propionate ⇌ ADP + Propionyl phosphate  (cytosol)
   Genes: PPDE01000008_1_647

Genes: PPDE01000008_1_647, PPDE01000003_1_7, PPDE01000003_1_175